Pathway: Bacterial secretion system - Sphingopyxis sp. USTB-05
KEGG pathway spus03070
Organism: Sphingopyxis sp. USTB-05 (Prokaryotes > Bacteria > Alphaproteobacteria > Sphingopyxis)
Projected from a reference pathway through KEGG orthologs, so not all of it need apply to this organism.
Only part of this genome's gene assignments is listed here.
Class: Environmental Information Processing > Membrane transport

Genes
gspD (KEC45_02650): general secretion pathway protein D [K02453]
tadA (KEC45_02655): general secretion pathway protein E [K02454; EC 7.4.2.8]
gspF (KEC45_02660): general secretion pathway protein F [K02455]
gspG (KEC45_02665): general secretion pathway protein G [K02456]
gspI (KEC45_02675): general secretion pathway protein I [K02458]
gspJ (KEC45_02680): general secretion pathway protein J [K02459]
gspK (KEC45_02685): general secretion pathway protein K [K02460]
gspL (KEC45_02690): general secretion pathway protein L [K02461]
secA (KEC45_14325): preprotein translocase subunit SecA [K03070; EC 7.4.2.8]
secB (KEC45_20680): preprotein translocase subunit SecB [K03071]
secE (KEC45_05320): preprotein translocase subunit SecE [K03073]
secF (KEC45_12345): preprotein translocase subunit SecF [K03074]
secG (KEC45_08405): preprotein translocase subunit SecG [K03075]
secY (KEC45_19020): preprotein translocase subunit SecY [K03076]
ffh (KEC45_00665): signal recognition particle subunit SRP54 [K03106; EC 3.6.5.4]
ftsY (KEC45_00645): fused signal recognition particle receptor [K03110]
tatC (KEC45_08220): sec-independent protein translocase protein TatC [K03118]
yajC (KEC45_12355): preprotein translocase subunit YajC [K03210]
yidC (KEC45_20720): YidC/Oxa1 family membrane protein insertase [K03217]
